Cardiolipin Biosynthesis CL(12:0/14:0/14:1(11Z)/28:0) (PW006147)

Organism: Saccharomyces cerevisiae S288C
Source: YMDB

Reactions of these enzymes among the pathway's metabolites
1. PA(12:0/14:0) + Hydrogen Ion + Cytidine triphosphate => Pyrophosphate + CDP-DG(12:0/14:0); enzyme: Phosphatidate cytidylyltransferase (CDS1), Phosphatidate cytidylyltransferase, mitochondrial (TAM41)
2. CDP-DG(12:0/14:0) + Glycerol 3-phosphate => PGP(16:0/16:0) + Hydrogen Ion + Cytidine monophosphate; enzyme: CDP-diacylglycerol--glycerol-3-phosphate 3-phosphatidyltransferase (PGS1)
3. PGP(16:0/16:0) + water => phosphate + PG(16:0/16:0); enzyme: Phosphatidylglycerophosphatase GEP4, mitochondrial (GEP4)
4. PG(16:0/16:0) + CDP-DG(14:1(11Z)/28:0) => Cytidine monophosphate + Hydrogen Ion + CL(12:0/14:0/14:1(11Z)/28:0); enzyme: Cardiolipin synthase (CRD1)
5. CL(12:0/14:0/14:1(11Z)/28:0) => 1-MLCL(0:0/16:0/16:0/16:0); enzyme: Cld1p (N1P9W4)
6. 2-MLCL(16:0/16:0/16:0/0:0) => CL(12:0/14:0/14:1(11Z)/28:0); enzyme: Taz1p (N1NWI7)

Proteins
Probable 1-acyl-sn-glycerol-3-phosphate acyltransferase (SLC1, YDL052C, P33333); Glycerol-3-phosphate O-acyltransferase 1 (GPT1, YBL011W, P32784); Glycerol-3-phosphate O-acyltransferase 2 (GPT2, YKR067W, P36148); Lysophospholipid acyltransferase (ALE1, YOR175C, Q08548); CDP-diacylglycerol--glycerol-3-phosphate 3-phosphatidyltransferase (PGS1, YCL004W, P25578); Phosphatidate cytidylyltransferase (CDS1, YBR029C, P38221); Cardiolipin synthase (CRD1, YDL142C, Q07560); Lipase 5 (TGL5, YOR081C, Q12043); Lipase 4 (TGL4, YKR089C, P36165); Phosphatidylglycerophosphatase GEP4, mitochondrial (GEP4, YHR100C, P38812); Taz1p (N1NWI7); Cld1p (N1P9W4); Mitochondrial distribution and morphology protein 35 (MDM35, YKL053C-A, O60200); Mitochondrial distribution and morphology protein 10 (MDM10, YAL010C, P18409); Maintenance of mitochondrial morphology protein 1 (MMM1, YLL006W, P41800); Mitochondrial distribution and morphology protein 34 (MDM34, YGL219C, P53083); Phosphatidate cytidylyltransferase, mitochondrial (TAM41, YGR046W, P53230); Protein UPS1, mitochondrial (UPS1, YLR193C, Q05776); Lysophosphatidic acid:oleoyl-CoA acyltransferase 1 (LOA1, YPR139C, Q06508); Mitochondrial distribution and morphology protein 12 (MDM12, YOL009C, Q92328)

Metabolites
Coenzyme A; Glycerol 3-phosphate; Pyrophosphate; LPA(16:0/0:0); Cytidine triphosphate; Palmityl-CoA; Dihydroxyacetone phosphate; Cytidine monophosphate; NADPH; NADP; hexadec-2-enoyl-CoA; palmitoyl-CoA; hydron; water; phosphate; PA(16:0/16:1(9Z)); CL(12:0/14:0/14:1(11Z)/28:0); 1-MLCL(0:0/16:0/16:0/16:0); 2-MLCL(16:0/16:0/16:0/0:0); CDP-DG(12:0/14:0); CDP-DG(14:1(11Z)/28:0); PA(12:0/14:0); PGP(16:0/16:0); PG(16:0/16:0); Glycerone phosphate